One subsystem of 36809.583 (emmamglass/ProbioticsAndWomensHealth), a genome-scale metabolic model of Mycobacteroides abscessus: 5 reactions and 31 genes.
The model file names no subsystems; reactions are grouped by the subsystem or pathway that their identifiers have in BiGG, VMH, KEGG or MetaCyc, so a group may be only a fragment of its pathway.
Identifiers like mab:MAB_0952 are KEGG genes, often of other species, which seem to stand in for this genome's matching genes.

reaction | equation | compartment | EC | gene rule | PMID
rxn07573 | 3-Oxostearoyl-CoA + NADPH + H+ <=> 3-Hydroxystearoyl-CoA + NADP | cytosol | 1.1.1.- | mab:MAB_0952 or mmv:MYCMA_12205 or rer:RER_51740 or rsm:CMR15_mp10276 or dwd:DSCW_59070 or labp:FJ695_01330 or psab:PSAB_23140 or hqi:H9L05_06265 or mabl:MMASJCM_1237 or bbe:BBR47_22080 or mmv:MYCMA_0654 or rrz:CS378_14535 or mabb:MASS_2017 or pol:Bpro_0092 or fse:DI487_14915 or sacg:FDZ84_06455 or mab:MAB_0598 or pms:KNP414_04772 or paej:H70737_10540 or hea:HL652_00920 or amd:AMED_4941 or acti:UA75_22775 or mab:MAB_4443 or chel:AL346_02695 or ndk:I601_0570 or bts:Btus_3057 or cste:H3L98_09600 or roo:G5S37_26990 | -
rxn07725 | (6Z,9Z,12Z,15Z,18Z,21Z)-3-Hydroxytetracosahexa-6,9,12,15,18,21- enoyl-CoA <=> H2O + (2E,6Z,9Z,12Z,15Z,18Z,21Z)-Tetracosahepta-2,6,9,12,15,18,21-enoyl- CoA | cytosol | 4.2.1.- | mab:MAB_0851 | -
rxn07724 | (2E,6Z,9Z,12Z,15Z,18Z,21Z)-Tetracosahepta-2,6,9,12,15,18,21-enoyl- CoA + FADH2 => (6Z,9Z,12Z,15Z,18Z,21Z)-Tetracosahexaenoyl-CoA + FAD | cytosol | 1.3.3.6 | mab:MAB_3588 or cdo:CDOO_09020 | -
rxn07741 | (6Z,9Z,12Z,15Z,18Z)-3-Hydroxytetracosapenta-6,9,12,15,18-enoyl-CoA <=> H2O + (2E,6Z,9Z,12Z,15Z,18Z)-Tetracosahexa-2,6,9,12,15,18-enoyl-CoA | cytosol | 4.2.1.- | mab:MAB_0851 | -
rxn07740 | (2E,6Z,9Z,12Z,15Z,18Z)-Tetracosahexa-2,6,9,12,15,18-enoyl-CoA + FADH2 => (6Z,9Z,12Z,15Z,18Z)-Tetracosapentaenoyl-CoA + FAD | cytosol | 1.3.3.6 | mab:MAB_3588 or cdo:CDOO_09020 | -

Subsystem: Biosynthesis of unsaturated fatty acids